# Selenocompound metabolism - Bordetella genomosp. 13
KEGG pathway bgm00450
Organism: Bordetella genomosp. 13 (Prokaryotes > Bacteria > Betaproteobacteria > Bordetella)
Derived from the reference map by orthology, which does not show that the pathway is active here.
Only part of this genome's gene assignments is listed here.
Class: Metabolism > Metabolism of other amino acids

Reactions:
  Selenate => Adenylyl selenate. ATP + Selenate <=> Diphosphate + Adenylyl selenate (R04929, EC 2.7.7.4). Catalysed by sulfate adenylyltransferase subunit 1: CAL15_15760; sulfate adenylyltransferase subunit 2: CAL15_15765.
  L-Selenomethionine => Selenomethionyl-tRNA(Met). ATP + L-Selenomethionine + tRNA(Met) <=> AMP + Diphosphate + Selenomethionyl-tRNA(Met) (R04773, EC 6.1.1.10). Catalysed by methionyl-tRNA synthetase: metG (CAL15_04035).
